Transport [erm, gm] in Saccharomyces cerevisiae S288C
Subsystem of The Consensus Genome-Scale Metabolic Model of Yeast (hongzhonglu/digital_cell_course), a genome-scale metabolic model of Saccharomyces cerevisiae S288C. It holds 32 reactions and 2 genes.

1. diglyceride (1-16:0, 2-16:1) transport, ER membrane-Golgi membrane
   diglyceride (1-16:0, 2-16:1) [endoplasmic reticulum membrane] <=> diglyceride (1-16:0, 2-16:1) [Golgi membrane]

2. diglyceride (1-16:1, 2-16:1) transport, ER membrane-Golgi membrane
   diglyceride (1-16:1, 2-16:1) [endoplasmic reticulum membrane] <=> diglyceride (1-16:1, 2-16:1) [Golgi membrane]

3. diglyceride (1-18:0, 2-16:1) transport, ER membrane-Golgi membrane
   diglyceride (1-18:0, 2-16:1) [endoplasmic reticulum membrane] <=> diglyceride (1-18:0, 2-16:1) [Golgi membrane]

4. diglyceride (1-18:1, 2-16:1) transport, ER membrane-Golgi membrane
   diglyceride (1-18:1, 2-16:1) [endoplasmic reticulum membrane] <=> diglyceride (1-18:1, 2-16:1) [Golgi membrane]

5. diglyceride (1-16:0, 2-18:1) transport, ER membrane-Golgi membrane
   diglyceride (1-16:0, 2-18:1) [endoplasmic reticulum membrane] <=> diglyceride (1-16:0, 2-18:1) [Golgi membrane]

6. diglyceride (1-16:1, 2-18:1) transport, ER membrane-Golgi membrane
   diglyceride (1-16:1, 2-18:1) [endoplasmic reticulum membrane] <=> diglyceride (1-16:1, 2-18:1) [Golgi membrane]

7. diglyceride (1-18:0, 2-18:1) transport, ER membrane-Golgi membrane
   diglyceride (1-18:0, 2-18:1) [endoplasmic reticulum membrane] <=> diglyceride (1-18:0, 2-18:1) [Golgi membrane]

8. diglyceride (1-18:1, 2-18:1) transport, ER membrane-Golgi membrane
   diglyceride (1-18:1, 2-18:1) [endoplasmic reticulum membrane] <=> diglyceride (1-18:1, 2-18:1) [Golgi membrane]

9. phosphatidate (1-16:0, 2-16:1) transport, ER membrane-Golgi membrane
   phosphatidate (1-16:0, 2-16:1) [endoplasmic reticulum membrane] <=> phosphatidate (1-16:0, 2-16:1) [Golgi membrane]

10. phosphatidate (1-16:1, 2-16:1) transport, ER membrane-Golgi membrane
   phosphatidate (1-16:1, 2-16:1) [endoplasmic reticulum membrane] <=> phosphatidate (1-16:1, 2-16:1) [Golgi membrane]

11. phosphatidate (1-18:0, 2-16:1) transport, ER membrane-Golgi membrane
   phosphatidate (1-18:0, 2-16:1) [endoplasmic reticulum membrane] <=> phosphatidate (1-18:0, 2-16:1) [Golgi membrane]

12. phosphatidate (1-18:1, 2-16:1) transport, ER membrane-Golgi membrane
   phosphatidate (1-18:1, 2-16:1) [endoplasmic reticulum membrane] <=> phosphatidate (1-18:1, 2-16:1) [Golgi membrane]

13. phosphatidate (1-16:0, 2-18:1) transport, ER membrane-Golgi membrane
   phosphatidate (1-16:0, 2-18:1) [endoplasmic reticulum membrane] <=> phosphatidate (1-16:0, 2-18:1) [Golgi membrane]

14. phosphatidate (1-16:1, 2-18:1) transport, ER membrane-Golgi membrane
   phosphatidate (1-16:1, 2-18:1) [endoplasmic reticulum membrane] <=> phosphatidate (1-16:1, 2-18:1) [Golgi membrane]

15. phosphatidate (1-18:0, 2-18:1) transport, ER membrane-Golgi membrane
   phosphatidate (1-18:0, 2-18:1) [endoplasmic reticulum membrane] <=> phosphatidate (1-18:0, 2-18:1) [Golgi membrane]

16. phosphatidate (1-18:1, 2-18:1) transport, ER membrane-Golgi membrane
   phosphatidate (1-18:1, 2-18:1) [endoplasmic reticulum membrane] <=> phosphatidate (1-18:1, 2-18:1) [Golgi membrane]

17. 1-phosphatidyl-1D-myo-inositol (1-16:0, 2-16:1) transport, ER membrane-Golgi membrane
   1-phosphatidyl-1D-myo-inositol (1-16:0, 2-16:1) [endoplasmic reticulum membrane] <=> 1-phosphatidyl-1D-myo-inositol (1-16:0, 2-16:1) [Golgi membrane]

18. 1-phosphatidyl-1D-myo-inositol (1-16:1, 2-16:1) transport, ER membrane-Golgi membrane
   1-phosphatidyl-1D-myo-inositol (1-16:1, 2-16:1) [endoplasmic reticulum membrane] <=> 1-phosphatidyl-1D-myo-inositol (1-16:1, 2-16:1) [Golgi membrane]

19. 1-phosphatidyl-1D-myo-inositol (1-18:0, 2-16:1) transport, ER membrane-Golgi membrane
   1-phosphatidyl-1D-myo-inositol (1-18:0, 2-16:1) [endoplasmic reticulum membrane] <=> 1-phosphatidyl-1D-myo-inositol (1-18:0, 2-16:1) [Golgi membrane]

20. 1-phosphatidyl-1D-myo-inositol (1-18:1, 2-16:1) transport, ER membrane-Golgi membrane
   1-phosphatidyl-1D-myo-inositol (1-18:1, 2-16:1) [endoplasmic reticulum membrane] <=> 1-phosphatidyl-1D-myo-inositol (1-18:1, 2-16:1) [Golgi membrane]

21. 1-phosphatidyl-1D-myo-inositol (1-16:0, 2-18:1) transport, ER membrane-Golgi membrane
   1-phosphatidyl-1D-myo-inositol (1-16:0, 2-18:1) [endoplasmic reticulum membrane] <=> 1-phosphatidyl-1D-myo-inositol (1-16:0, 2-18:1) [Golgi membrane]

22. 1-phosphatidyl-1D-myo-inositol (1-16:1, 2-18:1) transport, ER membrane-Golgi membrane
   1-phosphatidyl-1D-myo-inositol (1-16:1, 2-18:1) [endoplasmic reticulum membrane] <=> 1-phosphatidyl-1D-myo-inositol (1-16:1, 2-18:1) [Golgi membrane]

23. 1-phosphatidyl-1D-myo-inositol (1-18:0, 2-18:1) transport, ER membrane-Golgi membrane
   1-phosphatidyl-1D-myo-inositol (1-18:0, 2-18:1) [endoplasmic reticulum membrane] <=> 1-phosphatidyl-1D-myo-inositol (1-18:0, 2-18:1) [Golgi membrane]

24. 1-phosphatidyl-1D-myo-inositol (1-18:1, 2-18:1) transport, ER membrane-Golgi membrane
   1-phosphatidyl-1D-myo-inositol (1-18:1, 2-18:1) [endoplasmic reticulum membrane] <=> 1-phosphatidyl-1D-myo-inositol (1-18:1, 2-18:1) [Golgi membrane]

25. phosphatidyl-L-serine (1-16:0, 2-16:1) transport, ER membrane-Golgi membrane
   phosphatidyl-L-serine (1-16:0, 2-16:1) [endoplasmic reticulum membrane] <=> phosphatidyl-L-serine (1-16:0, 2-16:1) [Golgi membrane]
   Genes: NEO1 [YIL048W] or DNF3 [YMR162C]

26. phosphatidyl-L-serine (1-16:1, 2-16:1) transport, ER membrane-Golgi membrane
   phosphatidyl-L-serine (1-16:1, 2-16:1) [endoplasmic reticulum membrane] <=> phosphatidyl-L-serine (1-16:1, 2-16:1) [Golgi membrane]
   Genes: NEO1 [YIL048W] or DNF3 [YMR162C]

27. phosphatidyl-L-serine (1-18:0, 2-16:1) transport, ER membrane-Golgi membrane
   phosphatidyl-L-serine (1-18:0, 2-16:1) [endoplasmic reticulum membrane] <=> phosphatidyl-L-serine (1-18:0, 2-16:1) [Golgi membrane]
   Genes: NEO1 [YIL048W] or DNF3 [YMR162C]

28. phosphatidyl-L-serine (1-18:1, 2-16:1) transport, ER membrane-Golgi membrane
   phosphatidyl-L-serine (1-18:1, 2-16:1) [endoplasmic reticulum membrane] <=> phosphatidyl-L-serine (1-18:1, 2-16:1) [Golgi membrane]
   Genes: NEO1 [YIL048W] or DNF3 [YMR162C]

29. phosphatidyl-L-serine (1-16:0, 2-18:1) transport, ER membrane-Golgi membrane
   phosphatidyl-L-serine (1-16:0, 2-18:1) [endoplasmic reticulum membrane] <=> phosphatidyl-L-serine (1-16:0, 2-18:1) [Golgi membrane]
   Genes: NEO1 [YIL048W] or DNF3 [YMR162C]

30. phosphatidyl-L-serine (1-16:1, 2-18:1) transport, ER membrane-Golgi membrane
   phosphatidyl-L-serine (1-16:1, 2-18:1) [endoplasmic reticulum membrane] <=> phosphatidyl-L-serine (1-16:1, 2-18:1) [Golgi membrane]
   Genes: NEO1 [YIL048W] or DNF3 [YMR162C]

31. phosphatidyl-L-serine (1-18:0, 2-18:1) transport, ER membrane-Golgi membrane
   phosphatidyl-L-serine (1-18:0, 2-18:1) [endoplasmic reticulum membrane] <=> phosphatidyl-L-serine (1-18:0, 2-18:1) [Golgi membrane]
   Genes: NEO1 [YIL048W] or DNF3 [YMR162C]

32. phosphatidyl-L-serine (1-18:1, 2-18:1) transport, ER membrane-Golgi membrane
   phosphatidyl-L-serine (1-18:1, 2-18:1) [endoplasmic reticulum membrane] <=> phosphatidyl-L-serine (1-18:1, 2-18:1) [Golgi membrane]
   Genes: NEO1 [YIL048W] or DNF3 [YMR162C]

Genes: NEO1, DNF3